Cell wall biosynthesis in Clostridium sp.
Subsystem of Clostridium sp. 7_2_43FAA (cgj-tang/MAMBO_MCMC_run), a genome-scale metabolic model of Clostridium sp.. It holds 15 reactions and 5 genes.
The model file names no subsystems; reactions are grouped by the subsystem or pathway that their identifiers have in BiGG, VMH, KEGG or MetaCyc, so a group may be only a fragment of its pathway.

reaction | equation | compartment | EC | gene rule | PMID
HDG3PACT: Hexadecanoyl(palmitoyl)-glycerol-3-phosphate O-acyltransferase | Glycerol 3-phosphate + fa6coa,Iso-C16:0 CoA Isohexadecanoyl-CoA <-> 1-hexadecanoyl-sn-glycerol 3-phosphate + CoA | cytosol | - | 0000000.0.peg.1708 | -
PEPGLY: Peptidoglycan subunit synthesis | Peptidoglycan polymer (n-1 subunits) + H+ + Undecaprenyl-diphospho-N-acetylmuramoyl-(N-acetylglucosamine)-L-ala-D-glu-meso-2,6-diaminopimeloyl-D-ala-D-ala -> Peptidoglycan polymer (n subunits) + CO2 + Undecaprenyl diphosphate | cytosol | - | 0000000.0.peg.873 | -
TDG3PACT: Tetradecanoyl-CoA(myristoyl)-glycerol-3-phosphate O-acyltransferase | Glycerol 3-phosphate + Tetradecanoyl-CoA (n-C14:0CoA) <-> 1-tetradecanoyl-sn-glycerol 3-phosphate + CoA | cytosol | - | 0000000.0.peg.1708 | -
TECA5S140: myristoyl-lipoteichoic acid synthesis (n=24), linked, N-acetylglucosamine substituted | Myristoyllipoteichoic acid (n=24), linked, unsubstituted + 24 UDP-N-acetyl-alpha-D-glucosamine(2-) <-> 24 H+ + Myristoyllipoteichoic acid (n=24), linked, N-acetyl-D-glucosamine + 24 UDP | cytosol | 2.7.8.- | 0000000.0.peg.2683 | -
TECA5S160: palmitoyl-lipoteichoic acid synthesis (n=24), linked, N-acetylglucosamine substituted | Palmitoyllipoteichoic acid (n=24), linked, unsubstituted + 24 UDP-N-acetyl-alpha-D-glucosamine(2-) <-> 24 H+ + Palmitoyllipoteichoic acid (n=24), linked, N-acetyl-D-glucosamine + 24 UDP | cytosol | 2.7.8.- | 0000000.0.peg.2683 | -
TECA5S180: stearoyl-lipoteichoic acid synthesis (n=24), linked, N-acetylglucosamine substituted | Stearoyllipoteichoic acid (n=24), linked, unsubstituted + 24 UDP-N-acetyl-alpha-D-glucosamine(2-) <-> 24 H+ + Stearoyllipoteichoic acid (n=24), linked, N-acetyl-D-glucosamine + 24 UDP | cytosol | 2.7.8.- | 0000000.0.peg.2683 | -
TECA5SAI15: anteisopentadecanoyl-lipoteichoic acid synthesis (n=24), linked, N-acetylglucosamine substituted | Anteisopentadecanoyllipoteichoic acid (n=24), linked, unsubstituted + 24 UDP-N-acetyl-alpha-D-glucosamine(2-) <-> Anteisopentadecanoyllipoteichoic acid (n=24), linked, N-acetyl-D-glucosamine + 24 H+ + 24 UDP | cytosol | 2.7.8.- | 0000000.0.peg.2683 | -
TECA5SAI17: anteisoheptadecanoyl-lipoteichoic acid synthesis (n=24), linked, N-acetylglucosamine substituted | Anteisoheptadecanoyllipoteichoic acid (n=24), linked, unsubstituted + 24 UDP-N-acetyl-alpha-D-glucosamine(2-) <-> Anteisoheptadecanoyllipoteichoic acid (n=24), linked, N-acetyl-D-glucosamine + 24 H+ + 24 UDP | cytosol | 2.7.8.- | 0000000.0.peg.2683 | -
TECA5SI14: isotetradecanoyl-lipoteichoic acid synthesis (n=24), linked, N-acetylglucosamine substituted | Isotetradecanoyllipoteichoic acid (n=24), linked, unsubstituted + 24 UDP-N-acetyl-alpha-D-glucosamine(2-) <-> 24 H+ + Isotetradecanoyllipoteichoic acid (n=24), linked, N-acetyl-D-glucosamine + 24 UDP | cytosol | 2.7.8.- | 0000000.0.peg.2683 | -
TECA5SI15: isopentadecanoyl-lipoteichoic acid synthesis (n=24), linked, N-acetylglucosamine substituted | Isopentadecanoyllipoteichoic acid (n=24), linked, unsubstituted + 24 UDP-N-acetyl-alpha-D-glucosamine(2-) <-> 24 H+ + Isopentadecanoyllipoteichoic acid (n=24), linked, N-acetyl-D-glucosamine + 24 UDP | cytosol | 2.7.8.- | 0000000.0.peg.2683 | -
TECA5SI16: isohexadecanoyl-lipoteichoic acid synthesis (n=24), linked, N-acetylglucosamine substituted | Isohexadecanoyllipoteichoic acid (n=24), linked, unsubstituted + 24 UDP-N-acetyl-alpha-D-glucosamine(2-) <-> 24 H+ + Isohexadecanoyllipoteichoic acid (n=24), linked, N-acetyl-D-glucosamine + 24 UDP | cytosol | 2.7.8.- | 0000000.0.peg.2683 | -
TECA5SI17: isoheptadecanoyl-lipoteichoic acid synthesis (n=24), linked, N-acetylglucosamine substituted | Isoheptadecanoyllipoteichoic acid (n=24), linked, unsubstituted + 24 UDP-N-acetyl-alpha-D-glucosamine(2-) <-> 24 H+ + Isoheptadecanoyllipoteichoic acid (n=24), linked, N-acetyl-D-glucosamine + 24 UDP | cytosol | 2.7.8.- | 0000000.0.peg.2683 | -
TECAAE: Teichoic acid D-alanine substituted export | Peptidoglycan polymer (n-1 subunits) + Prenol-45n teichoic acid-alanine substituted <-> glycerol teichoic acid (n=45), linked, D-ala substituted + Undecaprenyl phosphate | cytosol | - | 0000000.0.peg.144 and 0000000.0.peg.145 | -
TECAGE: Teichoic acid glucose substituted export | Peptidoglycan polymer (n-1 subunits) + Prenol-45n teichoic acid-glucose substituted <-> glycerol teichoic acid (n=45), linked, glucose substituted + Undecaprenyl phosphate | cytosol | - | 0000000.0.peg.144 and 0000000.0.peg.145 | -
TECAUE: Teichoic acid unsubstituted export | Peptidoglycan polymer (n-1 subunits) + Prenol-45n teichoic acid <-> glycerol teichoic acid (n=45), linked, unsubstituted + Undecaprenyl phosphate | cytosol | - | 0000000.0.peg.144 and 0000000.0.peg.145 | -